One subsystem of Path2Models BMID000000142036, a genome-scale metabolic model of Danio rerio: 27 reactions and 60 genes.
The model assigns no subsystems; reactions are grouped by the KEGG pathway of their KEGG reaction, so a group may be only a fragment of its pathway. Arrows are two-way because the pipeline did not curate directions.

1. Succinate:CoA ligase (ADP-forming), EC 6.2.1.4, 6.2.1.5
   ADP + phosphate + succinyl-CoA(5-) <-> CoA + succinate(2-) + ATP  (intracellular)
   Genes: suclg2 or sucla2 or suclg1

2. Succinate:(acceptor) oxidoreductase, EC 1.3.5.1, 1.3.99.1
   H(+) + succinate(2-) + FAD <-> H(+) + FADH2 + fumarate(2-)  (intracellular)
   Genes: sdha or sdhda or sdhc or sdhdb or sdhb

3. (S)-malate hydro-lyase (fumarate-forming), EC 4.2.1.2
   H2O + fumarate(2-) <-> (S)-malate  (intracellular)
   Genes: fh

4. (S)-malate:NAD+ oxidoreductase, EC 1.1.1.299, 1.1.1.37, 1.1.1.38
   H(+) + NADH(2-) + oxaloacetate <-> NAD(+) + (S)-malate  (intracellular)
   Genes: mdh1ab or mdh1aa or mdh2

5. (S)-3-Hydroxybutanoyl-CoA:NAD+ oxidoreductase, EC 1.1.1.157, 1.1.1.211, 1.1.1.35
   H(+) + NADH(2-) + acetoacetyl-CoA(4-) <-> (S)-3-hydroxybutanoyl-CoA(4-) + NAD(+)  (intracellular)
   Genes: ehhadh or hadh

6. (S)-3-Hydroxybutanoyl-CoA hydro-lyase, EC 4.2.1.-, 4.2.1.116, 4.2.1.17, 4.2.1.55
   H2O + crotonoyl-CoA(4-) <-> (S)-3-hydroxybutanoyl-CoA(4-)  (intracellular)
   Genes: ehhadh or echs1 or hadhaa or hadhab

7. 5-methyltetrahydrofolate:NAD+ oxidoreductase, EC 1.5.1.20
   H(+) + NADH(2-) + (6R)-5,10-methylenetetrahydrofolate <-> 5-methyltetrahydrofolate(2-) + NAD(+)  (intracellular)
   Genes: mthfr

8. isocitrate hydro-lyase (cis-aconitate-forming), EC 4.2.1.3
   H2O + cis-aconitate(3-) <-> isocitrate(3-)  (intracellular)
   Genes: aco2 or aco1

9. Isocitrate:NADP+ oxidoreductase (decarboxylating), EC 1.1.1.42
   CO(2) + 2-oxoglutarate + NADPH <-> NADP(+) + isocitrate(3-)  (intracellular)
   Genes: idh1 or idh2 or idh3a or idh3b or idh3g

10. 3-oxopropanoate:NADP+ oxidoreductase (CoA-malonylating), EC 1.2.1.-, 1.2.1.18, 1.2.1.75
   H(+) + malonyl-CoA(5-) + NADPH <-> CoA + 3-oxopropanoate + NADP(+)  (intracellular)
   Genes: aldh6a1

11. 5,10-methylenetetrahydrofolate:NADP+ oxidoreductase, EC 1.5.1.5
   (6R)-5,10-methylenetetrahydrofolate + NADP(+) <-> (6R)-5,10-methenyltetrahydrofolate + NADPH  (intracellular)
   Genes: mthfd1b or mthfd2 or mthfd2

12. 5,10-Methenyltetrahydrofolate 5-hydrolase (decyclizing), EC 3.5.4.9, 6.3.4.3
   H2O + (6R)-5,10-methenyltetrahydrofolate <-> H(+) + 10-formyltetrahydrofolate(2-)  (intracellular)
   Genes: mthfd2 or mthfd2 or mthfd1b

13. Formate:tetrahydrofolate ligase (ADP-forming), EC 3.5.4.9, 6.3.4.3
   ATP + formate + (6S)-5,6,7,8-tetrahydrofolate <-> 10-formyltetrahydrofolate(2-) + ADP + phosphate  (intracellular)
   Genes: mthfd1l or mthfd1b or atic or gart

14. citrate hydro-lyase (cis-aconitate-forming), EC 4.2.1.3, 4.2.1.4
   H2O + cis-aconitate(3-) <-> citrate  (intracellular)
   Genes: aco2 or aco1

15. acetyl-CoA:oxaloacetate C-acetyltransferase [(pro-S)-carboxymethyl-forming, ADP-phosphorylating], EC 2.3.3.8, 4.1.3.6
   CoA + citrate + ATP <-> acetyl-CoA(4-) + oxaloacetate + ADP + phosphate  (intracellular)
   Genes: aclya or cs or cs

16. Acetate:CoA ligase (AMP-forming), EC 6.2.1.1
   diphosphate(3-) + AMP + acetyl-CoA(4-) <-> CoA + acetate + ATP  (intracellular)
   Genes: acss2 or acss1 or acss2l

17. Acetyl-CoA:acetyl-CoA C-acetyltransferase, EC 2.3.1.16, 2.3.1.9
   CoA + acetoacetyl-CoA(4-) <-> 2 acetyl-CoA(4-)  (intracellular)
   Genes: acat2 or acat1

18. Acetyl-CoA:carbon-dioxide ligase (ADP-forming), EC 6.4.1.2
   H(+) + malonyl-CoA(5-) + ADP + phosphate <-> acetyl-CoA(4-) + ATP + bicarbonate  (intracellular)
   Genes: acacb or acaca

19. Pyruvate:carbon-dioxide ligase (ADP-forming), EC 6.4.1.1
   pyruvate + ATP + bicarbonate <-> H(+) + oxaloacetate + ADP + phosphate  (intracellular)
   Genes: pcxb

20. phosphate:oxaloacetate carboxy-lyase (adding phosphate;phosphoenolpyruvate-forming), EC 4.1.1.31
   H(+) + oxaloacetate + phosphate <-> CO(2) + H2O + phosphoenolpyruvate  (intracellular)
   Genes: pck1 or pck2

21. pyruvate:ferredoxin 2-oxidoreductase (CoA-acetylating), EC 1.2.7.-, 1.2.7.1
   H(+) + CO(2) + reduced ferredoxin + acetyl-CoA(4-) <-> CoA + oxidized ferredoxin + pyruvate  (intracellular)
   Genes: dlat or pdhx or dld or pdhb or pdha1a or pdha1b

22. 2-oxoglutarate:ferredoxin oxidoreductase (decarboxylating), EC 1.2.7.3
   2 H(+) + CO(2) + 2 reduced ferredoxin + succinyl-CoA(5-) <-> CoA + 2 oxidized ferredoxin + 2-oxoglutarate  (intracellular)
   Genes: dlst or dld or ogdhl or ogdha or ogdhb

23. ATP:pyruvate,water phosphotransferase, EC 2.7.9.2
   H2O + pyruvate + ATP <-> 2 H(+) + AMP + phosphoenolpyruvate + phosphate  (intracellular)
   Genes: pklr or pkma or pkmb

24. Propanoyl-CoA:carbon-dioxide ligase (ADP-forming), EC 6.4.1.3
   H(+) + (S)-methylmalonyl-CoA(5-) + ADP + phosphate <-> ATP + bicarbonate + propionyl-CoA(4-)  (intracellular)
   Genes: pccb or pcca

25. (R)-Methylmalonyl-CoA CoA-carbonylmutase, EC 5.4.99.2
   succinyl-CoA(5-) <-> (R)-methylmalonyl-CoA(5-)  (intracellular)
   Genes: mmut

26. Methylmalonyl-CoA epimerase, EC 5.1.99.1
   (R)-methylmalonyl-CoA(5-) <-> (S)-methylmalonyl-CoA(5-)  (intracellular)
   Genes: mcee

27. 3-Hydroxypropionyl-CoA hydro-lyase, EC 4.2.1.116, 4.2.1.17
   H2O + acryloyl-CoA(4-) <-> 3-hydroxypropanoyl-CoA(4-)  (intracellular)
   Genes: ehhadh or echs1 or hadhaa or hadhab

Subsystem: Carbon fixation pathways in prokaryotes